One subsystem of Kiwi (AsaLap/PlantGEMs), a genome-scale metabolic model of an organism or community that the file does not name: 7 reactions and 10 genes.

- 2 Pyruvate_c => 2-Acetolactate + CO2_c in the cytosol. acetolactate synthase, chloroplast / acetohydroxy-acid synthase (ALS) (EC 2.2.1.6), encoded by PSS07666.
- 2-Acetolactate + NADPH + H+_c => 2,3-Dihydroxy-3-methylbutanoate + NADP+ in the cytosol. ketol-acid reductoisomerase (EC 1.1.1.86), encoded by PSS16460 or PSS05654.
- 2,3-Dihydroxy-3-methylbutanoate => 3-Methyl-2-oxobutanoic acid + H2O_c in the cytosol. dehydratase family (EC 4.2.1.9), encoded by PSS35885.
- 3-Ureidopropionate + H2O_c <=> beta-Alanine + CO2_c + NH3_c in the cytosol. beta-ureidopropionase (EC 3.5.1.6), encoded by PSS02595.
- (R)-Pantoate + ATP_c + beta-Alanine => Pantothenate + AMP_c + Pyrophosphate_c in the cytosol. pantoate-beta-alanine ligase (EC 6.3.2.1), encoded by PSR89700.
- 5,6-Dihydrouracil + H2O_c <=> 3-Ureidopropionate in the cytosol. dihydropyrimidinase (EC 3.5.2.2), encoded by PSR90125 or PSR86762.
- (R)-4'-Phosphopantothenoyl-L-cysteine => Pantetheine 4'-phosphate + CO2_c in the cytosol. halotolerance protein (HAL3A) (EC 4.1.1.36), encoded by PSR96749 or PSR95918.

Genes: PSS07666, PSS02595, PSS35885, PSR90125, PSR86762, PSR89700, PSS16460, PSS05654, PSR96749, PSR95918

Subsystem: Pantothenate and CoA biosynthesis